Phenylalanine metabolism in Cutibacterium acnes HL074PA1
Subsystem of AGORA2 Cutibacterium acnes HL074PA1, a genome-scale metabolic model of Cutibacterium acnes HL074PA1, version 2.01. It holds 11 reactions and 18 genes.

1. 3-deoxy-D-arabino-heptulosonate 7-phosphate synthetase, EC 4.1.2.15
   D-Erythrose 4-phosphate + H2O + Phosphoenolpyruvate -> 2-Dehydro-3-deoxy-D-arabino-heptonate 7-phosphate + phosphate  (cytosol)
   Genes: HMPREF9574_RS06655 and unknown genes
   MetaNetX MNXR1486

2. 3-dehydroquinate synthase, EC 4.2.3.4
   2-Dehydro-3-deoxy-D-arabino-heptonate 7-phosphate -> 3-Dehydroquinate + phosphate  (cytosol)
   Genes: WP_002516868.1 or HMPREF9574_RS04515 or WP_002542559.1
   MetaNetX MNXR1594

3. 3-dehydroquinate dehydratase, irreversible, EC 4.2.1.10
   3-Dehydroquinate -> 3-Dehydroshikimate + H2O  (cytosol)
   Genes: HMPREF9574_RS09820 or WP_002516132.1
   MetaNetX MNXR55233

4. shikimate dehydrogenase, EC 1.1.1.25
   3-Dehydroshikimate + H+ + NADPH <-> NADP+ + Shikimate  (cytosol)
   Genes: HMPREF9574_RS04530 or WP_002516773.1
   MetaNetX MNXR55917

5. shikimate kinase, EC 2.7.1.71
   ATP + Shikimate -> ADP + H+ + Shikimate 5-phosphate  (cytosol)
   Genes: 765076.3.1486_1.peg
   MetaNetX MNXR4842

6. 3-phosphoshikimate 1-carboxyvinyltransferase, EC 2.5.1.19
   Phosphoenolpyruvate + Shikimate 5-phosphate <-> 5-O-(1-Carboxyvinyl)-3-phosphoshikimate + phosphate  (cytosol)
   Genes: 765076.3.1574_6.peg
   MetaNetX MNXR4464

7. chorismate synthase, EC 4.2.3.5
   5-O-(1-Carboxyvinyl)-3-phosphoshikimate -> chorismate + phosphate  (cytosol)
   Genes: 765076.3.1485_9.peg
   MetaNetX MNXR1160

8. chorismate mutase, EC 5.4.99.5
   chorismate -> Prephenate  (cytosol)
   Genes: 765076.3.437_10.peg
   MetaNetX MNXR1159

9. L-arogenate:2-oxoglutarate aminotransferase, EC 2.6.1.57
   L-Arogenate + Oxaloacetate <-> L-aspartate + Prephenate  (cytosol)
   Genes: 765076.3.1166_21.peg or 765076.3.1167_21.peg or 765076.3.1456_20.peg or 765076.3.2344_17.peg
   MetaNetX MNXR8691

10. Phenylalanine Transaminase, EC 2.6.1.1, 2.6.1.42, 2.6.1.5, 2.6.1.57, 2.6.1.58, 2.6.1.9
   2-Oxoglutarate + L-phenylalanine <-> L-glutamate + keto-phenylpyruvate  (cytosol)
   Genes: 765076.3.1166_21.peg or 765076.3.1167_21.peg or 765076.3.1456_20.peg or 765076.3.2344_17.peg
   Rhea 25155; KEGG R00694; MetaNetX MNXR102631

11. L-Phenylalanine ammonia-lyase
   L-phenylalanine <-> trans-Cinnamate + Ammonium  (cytosol)
   Genes: HMPREF9574_RS02685 or WP_002518175.1

Genes: 765076.3.437_10.peg, 765076.3.1485_9.peg, HMPREF9574_RS06655, WP_002516868.1, HMPREF9574_RS04515, WP_002542559.1, HMPREF9574_RS09820, WP_002516132.1, 765076.3.1166_21.peg, 765076.3.1167_21.peg, 765076.3.1456_20.peg, 765076.3.2344_17.peg, 765076.3.1574_6.peg, HMPREF9574_RS02685, WP_002518175.1, HMPREF9574_RS04530, WP_002516773.1, 765076.3.1486_1.peg